NP_bin_42_pep (JianfengLiu1/Biohydrogen_GEMs_iMeta): Amino acids and related molecules
Organism: an organism or community that the file does not name
10 reactions and 7 genes.
The model file names no subsystems; reactions are grouped by the subsystem or pathway that their identifiers have in BiGG, VMH, KEGG or MetaCyc, so a group may be only a fragment of its pathway.

reaction | equation | compartment | EC | gene rule | PMID
Dihydroxy acid dehydratase  2 3 dihydroxy 3 methylpentanoate | (R)-2,3-Dihydroxy-3-methylpentanoate -> R 2 Oxo 3 methylpentanoate + H2O | cytosol | - | NP_bin_42_GM001947 | -
Isoleucine dehydrogenase | H2O + L-Isoleucine + NAD+ <-> R 2 Oxo 3 methylpentanoate + H+ + NADH + Ammonium | cytosol | 1.4.1.20, 1.4.1.9 | - | -
3 hydroxyisobutyryl CoA hydrolase | H2O + S 3 Hydroxyisobutyryl CoA C25H38N7O18P3S -> 3-Hydroxy-2-methylpropanoate + CoA + 2 H+ | cytosol | 3.1.2.4 | - | -
3 hydroxyisobutyrate dehydrogenase | 3-Hydroxy-2-methylpropanoate + NAD+ -> 2-Methyl-3-oxopropanoate + H+ + NADH | cytosol | - | - | -
Imidazole glycerol 3 phosphate synthase | L-Glutamine + 5-[(5-phospho-1-deoxyribulos-1-ylamino)methylideneamino]-1-(5-phosphoribosyl)imidazole-4-carboxamide -> 5-Amino-1-(5-Phospho-D-ribosyl)imidazole-4-carboxamide + D-erythro-1-(Imidazol-4-yl)glycerol 3-phosphate + L-Glutamate + H+ | cytosol | 2.4.2.-, 4.1.3.- | NP_bin_42_GM001471 | -
Histidinol phosphate transaminase | L-Glutamate + 3-(Imidazol-4-yl)-2-oxopropyl phosphate <-> 2-Oxoglutarate + L-Histidinol phosphate | cytosol | 2.6.1.9 | NP_bin_42_GM001470 | -
Ornithine transaminase | 2-Oxoglutarate + L Ornithine -> L-Glutamate 5-semialdehyde + L-Glutamate | cytosol | 2.6.1.13 | NP_bin_42_GM000031 | -
L methionine S oxide reductase  trdrd | L Methionine S oxide + Reduced thioredoxin -> H2O + L-Methionine + Oxidized thioredoxin | cytosol | 1.8.4.13, 1.8.4.14 | NP_bin_42_GM002424 | -
Methylmalonate semialdehyde dehydrogenase  acylating | CoA + S Methylmalonate semialdehyde + NAD+ -> CO2 + NADH + Propanoyl-CoA | cytosol | - | NP_bin_42_GM001415 | -
Ornithine carbamoyltransferase | Carbamoyl phosphate + L Ornithine <-> L-Citrulline + H+ + Phosphate | cytosol | 2.1.3.3 | NP_bin_42_GM000741 | -